Selenocompound metabolism in Helicobacter felis (strain ATCC 49179 / NCTC 12436 / CS1)
Subsystem of Path2Models BMID000000141583, a genome-scale metabolic model of Helicobacter felis (strain ATCC 49179 / NCTC 12436 / CS1). It holds 6 reactions and 9 genes.
The model assigns no subsystems; reactions are grouped by the KEGG pathway of their KEGG reaction, so a group may be only a fragment of its pathway. Arrows are two-way because the pipeline did not curate directions.

reaction | equation | compartment | EC | gene rule | PMID
Hydrogen selenide:NADP+ oxidoreductase | 2 H(+) + 3 H2O + 3 NADP(+) + hydrogen selenide <-> 5 H(+) + selenous acid + 3 NADPH | intracellular | 1.8.1.2, 1.8.1.9 | HFELIS_RS03460 or trxB | -
ATP:selenide, water phosphotransferase | H2O + ATP + hydrogen selenide <-> H(+) + selenophosphate + AMP + phosphate | intracellular | 2.7.9.3 | selD or MetaCyc_GHMC_118_MONOMER | -
selenophosphate:L-seryl-tRNASec selenium transferase | H(+) + phosphate + L-selenocysteinyl-tRNA(Sec) <-> selenophosphate + L-seryl-tRNA(Sec) | intracellular | 2.9.1.1 | HFELIS_07180 or MetaCyc_GHMC_712_MONOMER or MetaCyc_GHMC_714_MONOMER | -
Selenomethionine:tRNAMet ligase (AMP-forming) | diphosphate(3-) + AMP + Sem-tRNA(Met) <-> L-selenomethionine + ATP + tRNA(Met) | intracellular | 6.1.1.10 | metG | -
Selenocystathionine L-homocysteine-lyase (deaminating) | 2 H(+) + NH4(+) + pyruvate + selenohomocysteine <-> 2 H(+) + L-selenocystathionine + H2O | intracellular | 4.4.1.8 | HFELIS_RS03535 | -
methaneselenol:NADP+ oxidoreductase | 2 H2O + 2 NADP(+) + methylselenol <-> 2 H(+) + Methylselenic acid + 2 NADPH | intracellular | 1.8.1.9 | HFELIS_RS03460 or trxB | -